Pathway: Biotin metabolism - Corynebacterium glutamicum MB001
KEGG pathway cgm00780
Organism: Corynebacterium glutamicum MB001 (Prokaryotes > Bacteria > Actinomycetota > Corynebacterium)
Projected from a reference pathway through KEGG orthologs, so not all of it need apply to this organism.
Class: Metabolism > Metabolism of cofactors and vitamins

Biotin biosynthesis, pimeloyl-ACP/CoA => biotin (module M00123, partly present):
1) Pimeloyl-[acyl-carrier protein] => 8-Amino-7-oxononanoate. Reaction R10124. No gene is listed for this step.
2) New starting compound: Pimeloyl-CoA => 8-Amino-7-oxononanoate. Reaction R03210. No gene is listed for this step.
3) 8-Amino-7-oxononanoate => 7,8-Diaminononanoate. S-Adenosyl-L-methionine + 8-Amino-7-oxononanoate <=> S-Adenosyl-4-methylthio-2-oxobutanoate + 7,8-Diaminononanoate (R03231, EC 2.6.1.62). Catalysed by adenosylmethionine---8-amino-7-oxononanoate aminotransferase: bioA (cgp_2885).
4) 7,8-Diaminononanoate => Dethiobiotin. ATP + 7,8-Diaminononanoate + CO2 <=> ADP + Orthophosphate + Dethiobiotin (R03182, EC 6.3.3.3). Catalysed by dethiobiotin synthetase: bioD (cgp_2886).
5) Dethiobiotin => Biotin. Dethiobiotin + Sulfur donor + 2 S-Adenosyl-L-methionine + 2 e- + 2 H+ <=> Biotin + 2 L-Methionine + 2 5'-Deoxyadenosine (R01078, EC 2.8.1.6). Catalysed by biotin synthase: bioB (cgp_0095).

Further reactions:
* 3-Ketoglutaryl-[acp] methyl ester => 3-Hydroxyglutaryl-[acp] methyl ester. 3-Ketoglutaryl-[acp] methyl ester + NADPH + H+ <=> 3-Hydroxyglutaryl-[acp] methyl ester + NADP+ (R10116, EC 1.1.1.100). Catalysed by 3-oxoacyl-[acyl-carrier protein] reductase: cgp_0825.
* 3-Ketopimeloyl-[acp] methyl ester => 3-Hydroxypimeloyl-[acp] methyl ester. 3-Ketopimeloyl-[acp] methyl ester + NADPH + H+ <=> 3-Hydroxypimeloyl-[acp] methyl ester + NADP+ (R10120, EC 1.1.1.100). Catalysed by 3-oxoacyl-[acyl-carrier protein] reductase: cgp_0825.
* 8-Amino-7-(carboxyamino)nonanoate => Dethiobiotin. 8-Amino-7-(carboxyamino)nonanoate + ATP <=> Dethiobiotin + ADP + Orthophosphate (R12934, EC 6.3.3.3). Catalysed by dethiobiotin synthetase: bioD.
* Biotin => Biotinyl-5'-AMP. ATP + Biotin <=> Diphosphate + Biotinyl-5'-AMP (R01074, EC 6.3.4.15). Catalysed by BirA family transcriptional regulator, biotin operon repressor / biotin---[acetyl-CoA-carboxylase] ligase: birA (cgp_0814).
* Biotinyl-5'-AMP => Holo-[carboxylase]. Biotinyl-5'-AMP + Apo-[carboxylase] <=> AMP + Holo-[carboxylase] (R05145, EC 6.3.4.15). Catalysed by BirA family transcriptional regulator, biotin operon repressor / biotin---[acetyl-CoA-carboxylase] ligase: birA.
